AGORA2 Enterococcus pallens DSM 15690: Pyrimidine catabolism
Organism: Enterococcus pallens DSM 15690
13 reactions and 7 genes.

1. Cytosine Deaminase, EC 3.5.4.1
   cytosine + H2O + H+ => Ammonium + uracil  (cytosol)
   Genes: RV10_RS06860

2. Pyrimidine-Nucleoside Phosphorylase (Uracil), EC 2.4.2.2, 2.4.2.3
   phosphate + Uridine <=> alpha-D-Ribose 1-phosphate + uracil  (cytosol)
   Genes: RV10_RS14310

3. pyrimidine nucleoside phosphorylase cytosine, EC 2.4.2.2
   cytosine + alpha-D-Ribose 1-phosphate <=> Cytidine + phosphate  (cytosol)
   Genes: RV10_RS14310

4. Cytidine Deaminase, EC 3.5.4.5
   Cytidine + H2O + H+ => Ammonium + Uridine  (cytosol)
   Genes: RV10_RS14320

5. DCMP Deaminase, EC 3.5.4.12
   dCMP + H2O + H+ <=> dUMP + Ammonium  (cytosol)
   Genes: RV10_RS20350

6. 5-Nucleotidase (dUMP), EC 3.1.3.5, 3.1.3.89
   dUMP + H2O => Deoxyuridine + phosphate  (cytosol)
   Genes: RV10_RS18600 or RV10_RS14890

7. DUTP Diphosphatase, EC 3.6.1.-, 3.6.1.23, 3.6.1.9
   dUTP + H2O => dUMP + H+ + Diphosphate  (cytosol)
   Genes: RV10_RS09660

8. 5-Methylcytosine aminohydrolase, EC 3.5.4.1
   5-Methylcytosine + H2O + H+ => Ammonium + Thymine  (cytosol)
   Genes: RV10_RS06860

9. 5-Nucleotidase (UMP), EC 3.1.3.5
   H2O + UMP => phosphate + Uridine  (cytosol)
   Genes: RV10_RS18600 or RV10_RS14890

10. 5-Nucleotidase (dCMP), EC 3.1.3.5, 3.1.3.89
   dCMP + H2O => Deoxycytidine + phosphate  (cytosol)
   Genes: RV10_RS14890 or RV10_RS18600

11. Deoxycytidine Deaminase, EC 3.5.4.5
   Deoxycytidine + H2O + H+ => Deoxyuridine + Ammonium  (cytosol)
   Genes: RV10_RS14320

12. 5-Nucleotidase (CMP), EC 3.1.3.5, 3.1.3.91
   CMP + H2O => Cytidine + phosphate  (cytosol)
   Genes: RV10_RS18600 or RV10_RS14890

13. 5-Nucleotidase (dTMP), EC 3.1.3.35, 3.1.3.5, 3.1.3.89
   dTMP + H2O => phosphate + Thymidine  (cytosol)
   Genes: RV10_RS14890 or RV10_RS18600

Genes: RV10_RS06860, RV10_RS14320, RV10_RS20350, RV10_RS09660, RV10_RS18600, RV10_RS14890, RV10_RS14310